One subsystem of blankName (saracardoso/Metabolic_Models), a genome-scale metabolic model of Homo sapiens: 37 reactions and 46 genes.

reaction | equation | compartment | EC | gene rule | PMID
MAR04239 | 2-oxoadipate + CoA + NAD+ -> CO2 + glutaryl-CoA + NADH | mitochondria | 1.2.4.2 | DLD and OGDH and DLST | 10676873
Acyl Coenzyme A Dehydrogenase for Glutaryl Coenzyme A, Forming Trans-Delta-2-Glutaryl Coenzyme A | FAD + glutaryl-CoA -> FADH2 + Trans-Delta-2-Glutaryl Coenzyme A | mitochondria | - | - | 16573641, 18348873, 16111821
Acyl Coenzyme A Dehydrogenase for Glutaryl Coenzyme A, Forming 3-Hydroxy-Glutaryl Coenzyme A | H2O + Trans-Delta-2-Glutaryl Coenzyme A -> 3-Hydroxy-Glutaryl Coenzyme A | mitochondria | - | - | 16573641, 18348873, 16111821
Formation of 3-Hydroxy-Glutarate | H2O + 3-Hydroxy-Glutaryl Coenzyme A -> CoA + H+ + 3-Hydroxy-Glutarate | mitochondria | - | - | 16573641, 18348873, 16111821
Formation of Glutaconyl Coenzyme A | FAD + glutaryl-CoA -> FADH2 + Glutaconyl Coenzyme A | mitochondria | - | - | 16573641, 18348873, 16111821, 15922108 Closed in the default model.
Formation of Glutaconic Acid | H2O + Glutaconyl Coenzyme A -> CoA + H+ + Glutaconate | mitochondria | - | - | 16573641, 18348873, 16111821, 15922108 Closed in the default model.
MAR04596 | 2-oxoadipate + glutamate <-> AKG + L-2-aminoadipate | cytosol | 2.6.1.39 | AADAT | 8087205
MAR06979 | AKG + N6,N6,N6-trimethyl-L-lysine + O2 -> 3-hydroxy-N6,N6,N6-trimethyl-L-lysine + CO2 + succinate | cytosol | 1.14.11.8 | TMLHE | -
MAR06980 | 3-hydroxy-N6,N6,N6-trimethyl-L-lysine + H+ -> 4-trimethylammoniobutanal + glycine | cytosol | 2.1.2.1 | SHMT2 | -
MAR06981 | 4-trimethylammoniobutanal + H2O + NAD+ -> gamma-butyrobetaine + 2 H+ + NADH | cytosol | 1.2.1.47 | ALDH9A1 | -
MAR06982 | AKG + gamma-butyrobetaine + O2 -> CO2 + L-carnitine + succinate | cytosol | 1.4.11.1 | BBOX1 | - Closed in the default model.
MAR04599 | 2-oxoadipate + H+ + lipoamide -> CO2 + S-glutaryldihydrolipoamide | mitochondria | 1.2.4.2 | OGDH or DHTKD1 or OGDHL | 10676873 Closed in the default model.
MAR06415 | CoA + S-glutaryldihydrolipoamide -> dihydrolipoamide + glutaryl-CoA | mitochondria | 2.3.1.61 | DLST | 9620315 Closed in the default model.
MAR04740 | 1-piperideine-6-carboxylate + H+ + H2O -> 2-aminoadipate 6-semialdehyde | cytosol | 1.14.17.1 | - | 3443096, 3443096, 7759508, 7759508, 9763470, 3443096, 7759508, 3443096, 9763470, 7759508, 3443096, 9763470, 7759508, 9763470, 3443096, 9763470, 7759508, 3443096, 3443096, 9763470, 7759508, 9763470, 7759508, 3443096, 9763470, 7759508, 3443096, 9763470, 7759508, 9763470 Closed in the default model.
MAR04737 | 2-aminoadipate 6-semialdehyde + H2O + NAD+ -> 2 H+ + L-2-aminoadipate + NADH | cytosol | 1.2.1.31 | ALDH7A1 | 2160277
MAR08017 | H2O + lysine + O2 -> 6-amino-2-oxohexanoate + H+ + H2O2 + NH3 | peroxisome | - | - | -
MAR08018 | 6-amino-2-oxohexanoate -> delta1-piperideine-2-carboxylate + H2O | peroxisome | - | - | -
MAR08019 | delta1-piperideine-2-carboxylate + H+ + NADH -> L-pipecolate + NAD+ | peroxisome | - | - | -
MAR08021 | L-pipecolate + O2 -> 1-piperideine-6-carboxylate + H+ + H2O2 | peroxisome | 1.5.3.1, 1.5.3.7 | PIPOX | - Closed in the default model.
MAR08025 | [protein]-L-lysine + SAM -> H+ + histone-N6-methyl-L-lysine + SAH | nucleus | 2.1.1.43 | (KMT2C and KMT2B) or (KMT2C and KMT2D) or KMT2E or SETD1A or SUV39H1 or DOT1L or EZH2 or EZH1 or NSD2 or KMT5B or ASH1L or KMT2A or KMT5C or SETDB2 or SETD1B or SETDB1 or SETD7 or NSD3 or SUV39H2 or NSD1 or SETMAR or EHMT1 or SETD2 or KMT5A or EHMT2 | -
MAR08026 | histone-N6-methyl-L-lysine + SAM -> [protein]-N6,N6-dimethyl-L-lysine + H+ + SAH | nucleus | 2.1.1.43 | (KMT2C and KMT2B) or (KMT2C and KMT2D) or KMT2E or SETD1A or SUV39H1 or DOT1L or EZH2 or EZH1 or NSD2 or KMT5B or ASH1L or KMT2A or KMT5C or SETDB2 or SETD1B or SETDB1 or SETD7 or NSD3 or SUV39H2 or NSD1 or SETMAR or EHMT1 or SETD2 or KMT5A or EHMT2 | -
MAR08027 | [protein]-N6,N6-dimethyl-L-lysine + SAM -> [protein]-N6,N6,N6-trimethyl-L-lysine + H+ + SAH | nucleus | 2.1.1.43 | (KMT2C and KMT2B) or (KMT2C and KMT2D) or KMT2E or SETD1A or SUV39H1 or DOT1L or EZH2 or EZH1 or NSD2 or KMT5B or ASH1L or KMT2A or KMT5C or SETDB2 or SETD1B or SETDB1 or SETD7 or NSD3 or SUV39H2 or NSD1 or SETMAR or EHMT1 or SETD2 or KMT5A or EHMT2 | -
MAR08029 | [protein]-N6,N6,N6-trimethyl-L-lysine + H2O -> H+ + N6,N6,N6-trimethyl-L-lysine + [protein] | endoplasmic reticulum | 3.4.21.89, 3.4.-.- | SPCS1 and SPCS2 and SPCS3 and SEC11A and SEC11C | -
Hydroxylation of 2-Oxoadipate | 2-oxoadipate + H+ + NADH -> NAD+ + 2-Hydroxyadipic Acid | cytosol | 1.1.1.172 | - | 21962087 Closed in the default model.
Hydrolysis of Acetyl-Lysine | H2O + Acetyl-L-Lysine -> acetate + lysine | cytosol | 3.5.1.17 | - | 21962087 Closed in the default model.
MAR06974 | [protein] + lysine -> [protein]-L-lysine + H2O | cytosol | - | - | -
MAR06975 | [protein]-L-lysine + SAM -> [protein]-N6-methyl-L-lysine + H+ + SAH | cytosol | 2.1.1.43 | (KMT2C and KMT2B) or (KMT2C and KMT2D) or KMT2E or SETD1A or SUV39H1 or DOT1L or NSD2 or KMT5B or ASH1L or KMT2A or KMT5C or SETDB2 or SETD1B or SETDB1 or SETD7 or NSD3 or SUV39H2 or NSD1 or SETMAR or EHMT1 or SETD2 or KMT5A or SMYD3 or EHMT2 | -
MAR06976 | [protein]-N6-methyl-L-lysine + SAM -> [protein]-N6,N6-dimethyl-L-lysine + H+ + SAH | cytosol | 2.1.1.43 | (KMT2C and KMT2B) or (KMT2C and KMT2D) or KMT2E or SETD1A or SUV39H1 or DOT1L or NSD2 or KMT5B or ASH1L or KMT2A or KMT5C or SETDB2 or SETD1B or SETDB1 or SETD7 or NSD3 or SUV39H2 or NSD1 or SETMAR or EHMT1 or SETD2 or KMT5A or SMYD3 or EHMT2 | -
MAR06977 | [protein]-N6,N6-dimethyl-L-lysine + SAM -> [protein]-N6,N6,N6-trimethyl-L-lysine + H+ + SAH | cytosol | 2.1.1.43 | (KMT2C and KMT2B) or (KMT2C and KMT2D) or KMT2E or SETD1A or SUV39H1 or DOT1L or NSD2 or KMT5B or ASH1L or KMT2A or KMT5C or SETDB2 or SETD1B or SETDB1 or SETD7 or NSD3 or SUV39H2 or NSD1 or SETMAR or EHMT1 or SETD2 or KMT5A or SMYD3 or EHMT2 | -
MAR06978 | [protein]-N6,N6,N6-trimethyl-L-lysine + H2O -> [protein] + H+ + N6,N6,N6-trimethyl-L-lysine | cytosol | 3.4.21.89, 3.4.-.- | SPCS1 and SPCS2 and SPCS3 and SEC11A and SEC11C | -
Formation of Homocitrulline | carbamoyl-phosphate + lysine <-> H+ + Pi + Homocitrulline | cytosol | 2.1.3.8 | - | 21962087
Acetylation of Lysine | acetyl-CoA + lysine -> CoA + H+ + Acetyl-L-Lysine | mitochondria | - | - | 21962087 Closed in the default model.
MAR04288 | AKG + H+ + lysine + NADPH -> H2O + NADP+ + saccharopine | mitochondria | 1.5.1.8 | AASS | - Closed in the default model.
MAR04667 | H2O + NAD+ + saccharopine -> 2-aminoadipate 6-semialdehyde + glutamate + H+ + NADH | mitochondria | 1.5.1.9 | AASS or SCCPDH | 235294, 4774398 Closed in the default model.
MAR04739 | 2-aminoadipate 6-semialdehyde + H2O + NAD+ -> 2 H+ + L-2-aminoadipate + NADH | mitochondria | 1.2.1.31 | ALDH7A1 | - Closed in the default model.
MAR04597 | 2-oxoadipate + glutamate -> AKG + L-2-aminoadipate | mitochondria | 2.6.1.39 | AADAT | 8087205 Closed in the default model.
MAR04668 | H2O + NADP+ + saccharopine -> 2-aminoadipate 6-semialdehyde + glutamate + H+ + NADPH | mitochondria | 1.5.1.10 | AASS | 2117549 Closed in the default model.

Genes: DLD, OGDH, DLST, AASS, AADAT, DHTKD1, OGDHL, SCCPDH, ALDH7A1, KMT2C, KMT2B, KMT2D, KMT2E, SETD1A, SUV39H1, DOT1L, NSD2, KMT5B, ASH1L, KMT2A, KMT5C, SETDB2, SETD1B, SETDB1, SETD7, NSD3, SUV39H2, NSD1, SETMAR, EHMT1, SETD2, KMT5A, SMYD3, EHMT2, SPCS1, SPCS2, SPCS3, SEC11A, SEC11C, TMLHE, SHMT2, ALDH9A1, BBOX1, PIPOX, EZH2, EZH1

Subsystem: Lysine metabolism